universe_draft (cdanielmachado/carveme): LINOLEATE METABOLISM
Organism: an organism or community that the file does not name
14 reactions.
The model file names no subsystems; reactions are grouped by the subsystem or pathway that their identifiers have in BiGG, VMH, KEGG or MetaCyc, so a group may be only a fragment of its pathway.

- H2O + 12(13)-EpOME ⇌ 12,13-hydroxyoctadec-9(Z)-enoate in the cytosol. RE3258, no gene assigned.
- H2O + 12(13)-EpOME ⇌ 12,13-hydroxyoctadec-9(Z)-enoate in the endoplasmic reticulum. RE3258, no gene assigned.
- UDP-D-glucuronate + 12,13-hydroxyoctadec-9(Z)-enoate ⇌ H+ + UDP + 12-hydroxy-13-O-D-glucuronoside-octadec-9Z-enoate in the endoplasmic reticulum. RE3260, no gene assigned.
- UDP-D-glucuronate + 12,13-hydroxyoctadec-9(Z)-enoate ⇌ H+ + UDP + 12-O-D-glucuronoside-13-hydroxyoctadec-9Z-enoate in the endoplasmic reticulum. RE3264, no gene assigned.
- H2O + 9(10)-EpOME ⇌ 9,10-hydroxyoctadec-12(Z)-enoate in the cytosol. RE3259 (EC 3.3.2.-), no gene assigned.
- H2O + 9(10)-EpOME ⇌ 9,10-hydroxyoctadec-12(Z)-enoate in the endoplasmic reticulum. RE3259 (EC 3.3.2.-), no gene assigned.
- UDP-D-glucuronate + 9,10-hydroxyoctadec-12(Z)-enoate ⇌ H+ + UDP + 9-hydroxy-10-O-D-glucuronoside-12Z-octadecenoate in the endoplasmic reticulum. RE3261, no gene assigned.
- UDP-D-glucuronate + 9,10-hydroxyoctadec-12(Z)-enoate ⇌ H+ + UDP + 10-hydroxy-octadec-12Z-enoate-9-beta-D-glucuronide in the endoplasmic reticulum. RE3265, no gene assigned.
- O2 + Lnlc c ⇌ 11-HpODE in the cytosol. RE3409 (EC 1.13.11.45), no gene assigned.
- H2O + 13(S)-HPODE(1-) ⇌ 4-hydroperoxy-2-nonenal + Nonanoate in the cytosol. RE3411, no gene assigned.
- 4-hydroperoxy-2-nonenal ⇌ H2O + 4-oxo-2-nonenal in the cytosol. RE2346, no gene assigned.
- 1-hydroperoxy-8-carboxyoctyl 3,4-epoxynon-(2E)-enyl ether ⇌ 3 H+ + 4-oxo-2-nonenal + Azelaic acid; nonanedioic acid in the cytosol. RE3420, no gene assigned.
- 1-hydroperoxy-8-carboxyoctyl 3,4-epoxynon-(2E)-enyl ether ⇌ H+ + 3,4-epoxynonanal + Azelaic acid; nonanedioic acid in the cytosol. RE3417, no gene assigned.
- 4-hydroxy-2-nonenal ⇌ 3,4-epoxynonanal in the cytosol. RE3413, no gene assigned.